One subsystem of KBase model GCF_000178835.2, a genome-scale metabolic model of Cellulosilyticum lentocellum DSM 5427: 52 reactions and 47 genes.
The model file names no subsystems; reactions are grouped by the subsystem or pathway that their identifiers have in BiGG, VMH, KEGG or MetaCyc, so a group may be only a fragment of its pathway.

1. guanosine-3',5'-bis(diphosphate) 3'-diphosphohydrolase, EC 3.1.7.2
   H2O + Guanosine 3',5'-bis(diphosphate) => PPi + GDP  (cytosol)
   Genes: CLOLE_RS09900

2. ATP:AMP phosphotransferase, EC 2.7.4.3
   ATP + AMP + H+ <=> 2 ADP  (cytosol)
   Genes: CLOLE_RS17705

3. 1-(5-Phospho-D-ribosyl)-5-amino-4-imidazolecarboxylate carboxy-lyase, EC 4.1.1.21
   H+ + 5'-Phosphoribosyl-4-carboxy-5-aminoimidazole => CO2 + AIR  (cytosol)
   Genes: (CLOLE_RS17525 and CLOLE_RS07520 and CLOLE_RS19865) or CLOLE_RS17525 or (CLOLE_RS07520 and CLOLE_RS19865)

4. 2-(Formamido)-N1-(5-phosphoribosyl)acetamidine cyclo-ligase (ADP-forming), EC 6.3.3.1
   ATP + 5'-Phosphoribosylformylglycinamidine <=> ADP + Phosphate + H+ + AIR  (cytosol)
   Genes: CLOLE_RS07535

5. 2'-Deoxyguanosine 5'-triphosphate:oxydized-thioredoxin 2'-oxidoreductase, EC 1.17.4.2
   GTP + trdrd => H2O + dGTP + trdox  (cytosol)
   Genes: CLOLE_RS10180 and CLOLE_RS10195 and CLOLE_RS08615

6. dGTP triphosphohydrolase, EC 3.1.5.1
   H2O + dGTP <=> Deoxyguanosine + Triphosphate  (cytosol)
   Genes: CLOLE_RS05095

7. ATP:deoxyguanosine 5'-phosphotransferase, EC 2.7.1.113
   ATP + Deoxyguanosine <=> ADP + H+ + dGMP  (cytosol)
   Genes: CLOLE_RS08095

8. ATP:(d)GMP phosphotransferase, EC 2.7.4.12, 2.7.4.8
   ATP + H+ + dGMP <=> ADP + dGDP  (cytosol)
   Genes: CLOLE_RS08990 and CLOLE_RS00115

9. ATP:dGDP phosphotransferase, EC 2.7.4.6
   ATP + dGDP <=> ADP + dGTP  (cytosol)
   Genes: CLOLE_RS02410

10. Deoxyguanosine:orthophosphate ribosyltransferase, EC 2.4.2.1, 2.4.2.4
   Phosphate + Deoxyguanosine <=> Guanine + deoxyribose-1-phosphate  (cytosol)
   Genes: CLOLE_RS07355 and CLOLE_RS10330

11. guanosine:phosphate alpha-D-ribosyltransferase, EC 2.4.2.1, 2.4.2.15
   Phosphate + Guanosine <=> Guanine + Ribose 1-phosphate  (cytosol)
   Genes: CLOLE_RS07355 and CLOLE_RS10330

12. GMP:diphosphate 5-phospho-alpha-D-ribosyltransferase, EC 2.4.2.22, 2.4.2.7, 2.4.2.8
   PRPP + Guanine => PPi + H+ + GMP  (cytosol)
   Genes: CLOLE_RS09625 and CLOLE_RS16980

13. ATP:GMP phosphotransferase, EC 2.7.4.8
   ATP + H+ + GMP <=> ADP + GDP  (cytosol)
   Genes: CLOLE_RS08990 and CLOLE_RS00115

14. inosine:phosphate alpha-D-ribosyltransferase, EC 2.4.2.1, 2.4.2.15
   Phosphate + Inosine <=> HYXN + Ribose 1-phosphate  (cytosol)
   Genes: CLOLE_RS07355 and CLOLE_RS10330

15. IMP:diphosphate phospho-D-ribosyltransferase, EC 2.4.2.8
   PRPP + HYXN => PPi + H+ + IMP  (cytosol)
   Genes: CLOLE_RS09625 and CLOLE_RS16980

16. IMP:L-aspartate ligase (GDP-forming), EC 6.3.4.4
   GTP + L-Aspartate + IMP => Phosphate + GDP + 2 H+ + Adenylosuccinate  (cytosol)
   Genes: CLOLE_RS05605

17. N6-(1,2-dicarboxyethyl)AMP AMP-lyase (fumarate-forming), EC 4.3.2.2
   Adenylosuccinate <=> AMP + Fumarate  (cytosol)
   Genes: CLOLE_RS12400

18. 1-(5'-Phosphoribosyl)-5-amino-4-(N-succinocarboxamide)-imidazole AMP-lyase, EC 4.3.2.2
   SAICAR <=> H+ + Fumarate + AICAR  (cytosol)
   Genes: CLOLE_RS12400

19. 10-Formyltetrahydrofolate:5'-phosphoribosyl-5-amino-4-imidazolecarboxamide formyltransferase, EC 2.1.2.3
   10-Formyltetrahydrofolate + AICAR <=> Tetrahydrofolate + FAICAR  (cytosol)
   Genes: CLOLE_RS16025

20. 10-Formyltetrahydrofolate:5'-phosphoribosylglycinamide formyltransferase, EC 2.1.2.2
   10-Formyltetrahydrofolate + GAR <=> H+ + Tetrahydrofolate + N-Formyl-GAR  (cytosol)
   Genes: CLOLE_RS07540

21. 5'-Phosphoribosylformylglycinamide:L-glutamine amido-ligase (ADP-forming), EC 6.3.5.3
   H2O + ATP + L-Glutamine + N-Formyl-GAR => ADP + Phosphate + L-Glutamate + H+ + 5'-Phosphoribosylformylglycinamidine  (cytosol)
   Genes: CLOLE_RS07515

22. IMP 1,2-hydrolase (decyclizing), EC 2.1.2.3, 3.5.4.10
   H2O + IMP <=> FAICAR  (cytosol)
   Genes: CLOLE_RS16025

23. IMP:NAD+ oxidoreductase, EC 1.1.1.205
   H2O + NAD + IMP <=> NADH + H+ + XMP  (cytosol)
   Genes: CLOLE_RS16625 and CLOLE_RS21240

24. Xanthosine-5'-phosphate:L-glutamine amido-ligase (AMP-forming), EC 6.3.5.2
   H2O + ATP + L-Glutamine + XMP => PPi + AMP + L-Glutamate + 3 H+ + GMP  (cytosol)
   Genes: CLOLE_RS16590 and CLOLE_RS16620

25. Deoxyinosine:orthophosphate ribosyltransferase, EC 2.4.2.1, 2.4.2.4
   Phosphate + Deoxyinosine <=> HYXN + deoxyribose-1-phosphate  (cytosol)
   Genes: CLOLE_RS07355 and CLOLE_RS10330

26. Deoxyadenosine:orthophosphate ribosyltransferase, EC 2.4.2.1
   Phosphate + Deoxyadenosine <=> Adenine + deoxyribose-1-phosphate  (cytosol)
   Genes: CLOLE_RS07355 and CLOLE_RS10330

27. Adenine aminohydrolase, EC 3.5.4.2
   H2O + H+ + Adenine => NH3 + HYXN  (cytosol)
   Genes: CLOLE_RS09160

28. AMP:diphosphate phospho-D-ribosyltransferase, EC 2.4.2.7, 2.4.2.8
   PRPP + Adenine => PPi + AMP + H+  (cytosol)
   Genes: CLOLE_RS12790

29. Adenosine:phosphate alpha-D-ribosyltransferase, EC 2.4.2.1
   Phosphate + Adenosine <=> Adenine + Ribose 1-phosphate  (cytosol)
   Genes: CLOLE_RS07355 and CLOLE_RS10330

30. Xanthosine:orthophosphate ribosyltransferase, EC 2.4.2.-, 2.4.2.1
   Phosphate + Xanthosine <=> XAN + Ribose 1-phosphate  (cytosol)
   Genes: CLOLE_RS07355 and CLOLE_RS10330

31. XMP:pyrophosphate phosphoribosyltransferase, EC 2.4.2.22, 2.4.2.8
   PRPP + XAN => PPi + H+ + XMP  (cytosol)
   Genes: (CLOLE_RS09625 and CLOLE_RS16980) or CLOLE_RS16070

32. rxn04457
   5-Hydroxy-2-oxo-4-ureido-2,5-dihydro-1H-imidazole-5-carboxylate => CO2 + (R)-Allantoin  (cytosol)

33. 5-phosphoribosylamine:diphosphate phospho-alpha-D-ribosyltransferase (glutamate-amidating), EC 2.4.2.14
   H2O + L-Glutamine + PRPP => PPi + L-Glutamate + H+ + 5-Phosphoribosylamine  (cytosol)
   Genes: CLOLE_RS07530 and CLOLE_RS08015

34. 5-Phospho-D-ribosylamine:glycine ligase (ADP-forming), EC 6.3.4.13
   ATP + Glycine + 5-Phosphoribosylamine => ADP + Phosphate + H+ + GAR  (cytosol)
   Genes: CLOLE_RS07545

35. ATP:GDP phosphotransferase, EC 2.7.4.6
   ATP + GDP <=> ADP + GTP  (cytosol)
   Genes: CLOLE_RS02410

36. 1-(5-Phosphoribosyl)-5-amino-4-carboxyimidazole:L-aspartate ligase (ADP-forming), EC 6.3.2.6
   ATP + L-Aspartate + 5'-Phosphoribosyl-4-carboxy-5-aminoimidazole => ADP + Phosphate + H+ + SAICAR  (cytosol)
   Genes: CLOLE_RS07525

37. ATP:IDP phosphotransferase, EC 2.7.4.6
   ATP + IDP <=> ADP + ITP  (cytosol)
   Genes: CLOLE_RS02410

38. ADPribose ribophosphohydrolase, EC 3.6.1.-, 3.6.1.13, 3.6.1.21
   H2O + ADPribose => AMP + 2 H+ + ribose-5-phosphate  (cytosol)
   Genes: CLOLE_RS19700 and CLOLE_RS08145

39. ATP:deoxyadenosine 5'-phosphotransferase, EC 2.7.1.76
   ATP + Deoxyadenosine <=> ADP + H+ + dAMP  (cytosol)
   Genes: CLOLE_RS08095

40. ATP:dAMP phosphotransferase, EC 2.7.4.11, 2.7.4.3
   ATP + H+ + dAMP <=> ADP + dADP  (cytosol)
   Genes: CLOLE_RS17705

41. ATP:dADP phosphotransferase, EC 2.7.4.6
   ATP + dADP <=> ADP + dATP  (cytosol)
   Genes: CLOLE_RS02410

42. 2'-Deoxyadenosine 5'-diphosphate:oxidized-thioredoxin 2'-oxidoreductase, EC 1.17.4.1
   ADP + trdrd => H2O + dADP + trdox  (cytosol)
   Genes: CLOLE_RS15645 or CLOLE_RS15650

43. ATP:sulfate adenylyltransferase, EC 2.7.7.4
   ATP + Sulfate <=> PPi + APS  (cytosol)
   Genes: CLOLE_RS00320 or CLOLE_RS00325

44. ATP:adenylylsulfate 3'-phosphotransferase, EC 2.7.1.25
   ATP + APS <=> ADP + 3-phosphoadenylylsulfate + H+  (cytosol)
   Genes: CLOLE_RS17970 and CLOLE_RS00325

45. ATP:GTP 3'-diphosphotransferase, EC 2.7.6.5
   ATP + GTP <=> AMP + 2 H+ + Guanosine 5'-triphosphate,3'-diphosphate  (cytosol)
   Genes: CLOLE_RS12785 or (CLOLE_RS14385 and CLOLE_RS06260)

46. ATP diphosphate-lyase (cyclizing; 3',5'-cyclic-AMP-forming), EC 4.6.1.1
   ATP => PPi + H+ + cAMP  (cytosol)
   Genes: CLOLE_RS03745 or CLOLE_RS03745

47. 2',3'-Cyclic AMP 3'-nucleotidohydrolase, EC 3.1.4.16
   H2O + 2',3'-Cyclic AMP => H+ + 3'-AMP  (cytosol)
   Genes: CLOLE_RS16190

48. 2',3'-Cyclic GMP 3'-nucleotidohydrolase, EC 3.1.4.16
   H2O + 2',3'-Cyclic GMP => H+ + Gp  (cytosol)
   Genes: CLOLE_RS16190

49. 2'-Deoxyguanosine 5'-diphosphate:oxidized-thioredoxin 2'-oxidoreductase, EC 1.17.4.1
   GDP + trdrd => H2O + dGDP + trdox  (cytosol)
   Genes: CLOLE_RS15645 or CLOLE_RS15650

50. Deoxyadenosine aminohydrolase, EC 3.5.4.4
   H2O + H+ + Deoxyadenosine => NH3 + Deoxyinosine  (cytosol)
   Genes: CLOLE_RS01930

51. Adenosine aminohydrolase, EC 3.5.4.4
   H2O + H+ + Adenosine => NH3 + Inosine  (cytosol)
   Genes: CLOLE_RS01930

52. 2'-Deoxyadenosine 5'-triphosphate:oxydized-thioredoxin 2'-oxidoreductase, EC 1.17.4.2
   ATP + trdrd => H2O + dATP + trdox  (cytosol)
   Genes: CLOLE_RS10180 and CLOLE_RS10195 and CLOLE_RS08615

Genes: CLOLE_RS09625, CLOLE_RS16980, CLOLE_RS07355, CLOLE_RS10330, CLOLE_RS12400, CLOLE_RS17970, CLOLE_RS00325, CLOLE_RS09900, CLOLE_RS17705, CLOLE_RS09160, CLOLE_RS17525, CLOLE_RS07520, CLOLE_RS19865, CLOLE_RS16590, CLOLE_RS16620, CLOLE_RS10180, CLOLE_RS10195, CLOLE_RS08615, CLOLE_RS08095, CLOLE_RS12790, CLOLE_RS07530, CLOLE_RS08015, CLOLE_RS02410, CLOLE_RS05605, CLOLE_RS05095, CLOLE_RS08990, CLOLE_RS00115, CLOLE_RS07525, CLOLE_RS16070, CLOLE_RS16025, CLOLE_RS19700, CLOLE_RS08145, CLOLE_RS07545, CLOLE_RS15645, CLOLE_RS15650, CLOLE_RS00320, CLOLE_RS12785, CLOLE_RS14385, CLOLE_RS06260, CLOLE_RS03745, CLOLE_RS07535, CLOLE_RS16190, CLOLE_RS16625, CLOLE_RS21240, CLOLE_RS07515, CLOLE_RS07540, CLOLE_RS01930

Subsystem: Purine metabolism